AGORA2 Enterococcus faecalis B1005: Purine catabolism
Organism: Enterococcus faecalis B1005
12 reactions and 12 genes.

- 5-amino-1-(5-phospho-D-ribosyl)imidazole-4-carboxylate + H+ -> 5-amino-1-(5-phospho-D-ribosyl)imidazole + CO2 in the cytosol. 5aizc decarboxylase (EC 4.1.1.21), encoded by ((SMW_RS12170 or SMW_RS14700) and SMW_RS12175) or (SMW_RS12170 or SMW_RS14700) or SMW_RS12175.
- Adenosine + H2O + H+ -> Inosine + Ammonium in the cytosol. Adenosine Deaminase (EC 3.5.4.4), encoded by SMW_RS04855.
- Inosine + phosphate <-> Hypoxanthine + alpha-D-Ribose 1-phosphate in the cytosol. Purine-Nucleoside Phosphorylase (Inosine) (EC 2.4.2.1, 2.4.2.15), encoded by SMW_RS04920 or SMW_RS04915.
- Deoxyinosine + phosphate <-> 2-Deoxy-D-ribose 1-phosphate + Hypoxanthine in the cytosol. Purine-Nucleoside Phosphorylase (Deoxyinosine) (EC 2.4.2.1, 2.4.2.4), encoded by SMW_RS04920 or SMW_RS04915.
- 2-deoxyadenosine + phosphate <-> 2-Deoxy-D-ribose 1-phosphate + Adenine in the cytosol. Purine-Nucleoside Phosphorylase (Deoxyadenosine) (EC 2.4.2.1), encoded by SMW_RS04920 or SMW_RS04915.
- Deoxyguanosine + phosphate <-> 2-Deoxy-D-ribose 1-phosphate + Guanine in the cytosol. Purine-Nucleoside Phosphorylase (Deoxyguanosine) (EC 2.4.2.1, 2.4.2.4), encoded by SMW_RS04920 or SMW_RS04915.
- Guanosine + phosphate <-> Guanine + alpha-D-Ribose 1-phosphate in the cytosol. Purine-Nucleoside Phosphorylase (Guanosine) (EC 2.4.2.1, 2.4.2.15), encoded by SMW_RS04920 or SMW_RS04915.
- Adenosine + H2O -> Adenine + D-ribose in the cytosol. adenosine hydrolase (EC 3.2.2.8), encoded by SMW_RS12795.
- Allantoin + H2O -> allantoate + H+ in the cytosol. allantoinase (EC 3.5.2.5), encoded by SMW_RS18150.
- H2O + IMP -> Inosine + phosphate in the cytosol. 5-Nucleotidase (IMP) (EC 3.1.3.5, 3.1.3.99), encoded by SMW_RS04540.
- 5-Phospho-alpha-D-ribose 1-diphosphate + Xanthine -> Diphosphate + Xanthosine 5-phosphate in the cytosol. xanthine phosphoribosyltransferase (EC 2.4.2.22, 2.4.2.8), encoded by SMW_RS05275 or SMW_RS14715.
- H2O + NAD+ + Xanthine -> H+ + NADH + Urate in the cytosol. Xanthine:NAD+ Oxidoreductase (EC 1.17.1.4), encoded by SMW_RS15505 and SMW_RS15505 and unknown gene.

Genes: SMW_RS12170, SMW_RS14700, SMW_RS12175, SMW_RS04855, SMW_RS12795, SMW_RS18150, SMW_RS04540, SMW_RS04920, SMW_RS04915, SMW_RS05275, SMW_RS14715, SMW_RS15505